Pathway: One carbon pool by folate - Mesorhizobium sp. NBSH29
KEGG pathway mesn00670
Organism: Mesorhizobium sp. NBSH29
The steps and any description are KEGG's general ones. This genome's genes are matched to them by orthology.
Only part of this genome's gene assignments is listed here.
Class: Metabolism > Metabolism of cofactors and vitamins

Reactions:
  5,10-Methylenetetrahydrofolate <=> 5,10-Methenyltetrahydrofolate. 5,10-Methylenetetrahydrofolate + NADP+ <=> 5,10-Methenyltetrahydrofolate + NADPH (R01220, EC 1.5.1.5). Catalysed by methylenetetrahydrofolate dehydrogenase (NADP+) / methenyltetrahydrofolate cyclohydrolase: folD (GA830_08575).
  5,10-Methenyltetrahydrofolate <=> 10-Formyltetrahydrofolate. 5,10-Methenyltetrahydrofolate + H2O <=> 10-Formyltetrahydrofolate + H+ (R01655, EC 3.5.4.9). Catalysed by methylenetetrahydrofolate dehydrogenase (NADP+) / methenyltetrahydrofolate cyclohydrolase: folD.
  Tetrahydrofolate <=> 5,10-Methylenetetrahydrofolate. [Protein]-S8-aminomethyldihydrolipoyllysine + Tetrahydrofolate <=> Dihydrolipoylprotein + 5,10-Methylenetetrahydrofolate + Ammonia (R04125, EC 2.1.2.10). Catalysed by glycine cleavage system T protein (aminomethyltransferase): gcvT (GA830_13250).
  5,10-Methenyltetrahydrofolate => Folinic acid. Folinic acid <=> 5,10-Methenyltetrahydrofolate + H2O (R02300, EC 2.1.2.10). Catalysed by glycine cleavage system T protein (aminomethyltransferase): gcvT.
  10-Formyltetrahydrofolate <=> Tetrahydrofolate. 10-Formyltetrahydrofolate + 1-(5'-Phosphoribosyl)-5-amino-4-imidazolecarboxamide <=> Tetrahydrofolate + 1-(5'-Phosphoribosyl)-5-formamido-4-imidazolecarboxamide (R04560, EC 2.1.2.3). Catalysed by phosphoribosylaminoimidazolecarboxamide formyltransferase / IMP cyclohydrolase: purH (GA830_03300).
